iCN718 strain model 470.3358: Valine, leucine and isoleucine biosynthesis
Organism: Acinetobacter baumannii strain 470.3358
14 reactions and 15 genes.

- 2-Oxoglutarate + L-Leucine <-> 4-Methyl-2-oxopentanoate + L-Glutamate in the cytosol. Leucine transaminase (EC 2.6.1.42, 2.6.1.6, 2.6.1.67), encoded by ABAYE0577.
- 2-Oxoglutarate + L-Isoleucine <-> (S)-3-Methyl-2-oxopentanoate + L-Glutamate in the cytosol. Isoleucine transaminase (EC 2.6.1.42), encoded by ABAYE0577.
- (S)-2-Acetolactate + H+ + NADPH -> (R)-2,3-Dihydroxy-3-methylbutanoate + NADP+ in the cytosol. Ketol-acid reductoisomerase (2,3-dihydroxy-3-methylbutanoate) (EC 1.1.1.383, 1.1.1.86), encoded by ABAYE3238.
- (R)-2,3-Dihydroxy-3-methylbutanoate -> 3-Methyl-2-oxobutanoate + H2O in the cytosol. Dihydroxy-acid dehydratase (2,3-dihydroxy-3-methylbutanoate) (EC 4.2.1.9), encoded by ABAYE0023 or ABAYE1724 or ABAYE1781.
- 3-Methyl-2-oxobutanoate + Acetyl-CoA + H2O <-> 3-Carboxy-3-hydroxy-4-methylpentanoate + CoA + H+ in the cytosol. 2-isopropylmalate synthase (EC 2.3.3.13), encoded by ABAYE3292.
- 3-Carboxy-3-hydroxy-4-methylpentanoate <-> 3-Carboxy-2-hydroxy-4-methylpentanoate + H2O in the cytosol. IP3DH, encoded by ABAYE3359 and ABAYE3360.
- 3-Carboxy-2-hydroxy-4-methylpentanoate + NAD+ -> 3-Carboxy-4-methyl-2-oxopentanoate + H+ + NADH in the cytosol. 3-isopropylmalate dehydrogenase (EC 1.1.1.85), encoded by ABAYE3357.
- 3-Carboxy-4-methyl-2-oxopentanoate + H+ -> 4-Methyl-2-oxopentanoate + CO2 in the cytosol. 2-Oxo-4-methyl-3-carboxypentanoate decarboxylation (EC 1.1.1.85), no gene assigned.
- 2-Oxobutanoate + H+ + Pyruvate -> (S)-2-Aceto-2-hydroxybutanoate + CO2 in the cytosol. 2-aceto-2-hydroxybutanoate synthase (EC 2.2.1.6), encoded by ABAYE2836 or (ABAYE3239 and ABAYE3240).
- (S)-2-Aceto-2-hydroxybutanoate + H+ + NADPH -> (R)-2,3-Dihydroxy-3-methylpentanoate + NADP+ in the cytosol. Ketol-acid reductoisomerase (2-Acetolactate) (EC 1.1.1.86), encoded by ABAYE3238.
- (R)-2,3-Dihydroxy-3-methylpentanoate -> (S)-3-Methyl-2-oxopentanoate + H2O in the cytosol. Dihydroxy-acid dehydratase (2,3-dihydroxy-3-methylpentanoate) (EC 4.2.1.9), encoded by ABAYE0023 or ABAYE1724 or ABAYE1781.
- ATP C10H12N5O13P3 + L-Leucine + TRNA(Leu) -> AMP C10H12N5O7P + L-Leucyl-tRNA(Leu) + Diphosphate in the cytosol. Leucyl-tRNA synthetase (EC 6.1.1.4), encoded by ABAYE3244.
- ATP C10H12N5O13P3 + TRNA(Val) + L-Valine -> AMP C10H12N5O7P + Diphosphate + L-Valyl-tRNA(Val) in the cytosol. Valyl-tRNA synthetase (EC 6.1.1.9), encoded by ABAYE0740.
- ATP C10H12N5O13P3 + L-Isoleucine + TRNA(Ile) -> AMP C10H12N5O7P + L-Isoleucyl-tRNA(Ile) + Diphosphate in the cytosol. Isoleucyl-tRNA synthetase (EC 6.1.1.5), encoded by ABAYE3852.

Genes: ABAYE3292, ABAYE0577, ABAYE3238, ABAYE0023, ABAYE1724, ABAYE1781, ABAYE2836, ABAYE3239, ABAYE3240, ABAYE3357, ABAYE3244, ABAYE0740, ABAYE3852, ABAYE3359, ABAYE3360